SuL2_transposed_filled_constrained (YahyaFarooqi/AntiGEM): Transport
Organism: Bacillus subtilis subsp. subtilis str. 168
13 reactions and 26 genes.
The model file names no subsystems; reactions are grouped by the subsystem or pathway that their identifiers have in BiGG, VMH, KEGG or MetaCyc, so a group may be only a fragment of its pathway.

reaction | equation | compartment | EC | gene rule | PMID
3AMPt6: 3  AMP transport inout via proton symport | 3 AMP [extracellular space] + H+ [extracellular space] -> 3 AMP [cytosol] + H+ [cytosol] | several | - | - | -
PHEt2r: L phenylalanine reversible transport via proton symport | H+ [extracellular space] + L-Phenylalanine [extracellular space] -> H+ [cytosol] + L-Phenylalanine [cytosol] | several | - | - | -
CAt4: Calcium transport inout via proton antiporter | Calcium [extracellular space] + H+ [cytosol] -> Calcium [cytosol] + H+ [extracellular space] | several | - | chaA | -
CITt13: Citrate transport in via Co complex | Citrate [extracellular space] + Co2+ [extracellular space] + H+ [extracellular space] -> Citrate [cytosol] + Co2+ [cytosol] + H+ [cytosol] | several | - | citM | - Closed in the default model.
FE3t: Ferric iron uptake, plasma membrane | Iron (Fe3+) [extracellular space] -> Iron (Fe3+) [cytosol] | several | - | efeU and efeM and efeB | -
GLUt2r: L glutamate transport via proton symport  reversible | L-Glutamate [extracellular space] + H+ [extracellular space] -> L-Glutamate [cytosol] + H+ [cytosol] | several | - | gltT or gltP | -
Kt1: Potassium transport via uniport (facilitated diffusion) | Potassium [extracellular space] -> Potassium [cytosol] | several | - | kbfO | -
METabc: L-methionine transport via ABC system | ATP [cytosol] + H2O [cytosol] + L-Methionine [extracellular space] -> ADP [cytosol] + H+ [cytosol] + L-Methionine [cytosol] + Phosphate [cytosol] | several | - | (metQ and metP and metN) or (tcyJ and tcyK and tcyL and tcyM and tcyN) | - Closed in the default model.
MGt5: Magnesium transport in/out via permease (no H+) | Magnesium [extracellular space] -> Magnesium [cytosol] | several | - | mgtE or yfjQ or yqxL | -
PSER_Lt6: O Phospho L serine transport in via proton symport | H+ [cytosol] + O-Phospho-L-serine [cytosol] -> H+ [extracellular space] + O-Phospho-L-serine [extracellular space] | several | - | - | -
SO4t2: Sulfate transport in via proton symport | H+ [extracellular space] + Sulfate [extracellular space] -> H+ [cytosol] + Sulfate [cytosol] | several | - | ybaR or cysP or yvdB | -
TRPt2r: L tryptophan reversible transport via proton symport | H+ [extracellular space] + L-Tryptophan [extracellular space] -> H+ [cytosol] + L-Tryptophan [cytosol] | several | - | trpP | -
GLCpts: D-glucose transport via PEP:Pyr PTS | D-Glucose [extracellular space] + Phosphoenolpyruvate [cytosol] -> D-Glucose 6-phosphate [cytosol] + Pyruvate [cytosol] | several | - | ptsG and ptsH and ptsI | -

Genes: chaA, citM, efeU, efeM, efeB, gltT, gltP, kbfO, metQ, metP, metN, tcyJ, tcyK, tcyL, tcyM, tcyN, mgtE, yfjQ, yqxL, ybaR, cysP, yvdB, trpP, ptsG, ptsH, ptsI